Porphyrin and chlorophyll metabolism in Ruminococcus sp. JC304
Subsystem of 1095771.0 (lanl/friendlyNets), a genome-scale metabolic model of Ruminococcus sp. JC304. It holds 24 reactions and 15 genes.
The model file names no subsystems; reactions are grouped by the subsystem or pathway that their identifiers have in BiGG, VMH, KEGG or MetaCyc, so a group may be only a fragment of its pathway.

- S-Adenosyl-L-methionine + Cobalt-precorrin 4 ⇌ S-Adenosyl-homocysteine + Cobalt-precorrin 5 + H+ in the cytosol. cobalt-precorrin-4 methyltransferase (EC 2.1.1.133), encoded by MCR5729902.1.
- S-Adenosyl-L-methionine + Cobalt-precorrin 5B ⇌ Cobalt-precorrin 6 + S-Adenosyl-homocysteine + H+ in the cytosol. S-adenosyl-L-methionine:cobalt-precorrin-5B (C1)-methyltransferase (EC 2.1.1.195), encoded by MCR5729901.1.
- H2O + Cobalt-precorrin 5 ⇌ Cobalt-precorrin 5B + Acetaldehyde in the cytosol. cobalt-precorrin 5A acylhydrolase (EC 3.7.1.12), encoded by MCR5729903.1.
- Cob(I)yrinate diamide + ATP + H+ → Triphosphate + Adenosyl cobyrinate diamide in the cytosol. ATP:cob(I)yrinic acid-a,c-diamide Cobeta-adenosyltransferase (EC 2.5.1.17), encoded by MCR5729216.1.
- tRNA-Glu + ATP + L-Glutamate → L-Glutamyl-tRNA-Glu + PPi + AMP + H+ in the cytosol. L-Glutamate:tRNA(Glu) ligase (AMP-forming) (EC 6.1.1.17, 6.1.1.24), encoded by MCR5729561.1.
- L-Threonine phosphate + H+ → CO2 + (R)-1-Aminopropan-2-yl phosphate in the cytosol. L-threonine-O-3-phosphate carboxy-lyase (EC 4.1.1.81), encoded by MCR5729215.1.
- (R)-1-Aminopropan-2-yl phosphate + Adenosylcobyric acid + ATP → Adenosyl cobinamide phosphate + ADP + Phosphate + H+ in the cytosol. adenosylcobyric acid:(R)-1-aminopropan-2-yl phosphate ligase (EC 6.3.1.10), encoded by MCR5729214.1.
- GTP + Adenosyl cobinamide phosphate → Adenosylcobinamide-GDP + PPi + H+ in the cytosol. Adenosyl cobinamide phosphate guanyltransferase (EC 2.7.7.62), encoded by MCR5729210.1.
- alpha-Ribazole + Adenosylcobinamide-GDP ⇌ Calomide + H+ + GMP in the cytosol. Adenosylcobalamin 5'-phosphate synthase (EC 2.7.8.26), encoded by MCR5729211.1.
- Cobinamide + ATP + H+ → Triphosphate + Adenosyl cobinamide in the cytosol. ATP:cobinamide Cobeta-adenosyltransferase (EC 2.5.1.17), encoded by MCR5729216.1.
- Adenosyl cobinamide + ATP → ADP + H+ + Adenosyl cobinamide phosphate in the cytosol. Adenosyl cobinamide kinase (EC 2.7.1.156), encoded by MCR5729210.1.
- GTP + Adenosyl cobinamide → GDP + H+ + Adenosyl cobinamide phosphate in the cytosol. rxn04413 (EC 2.7.1.156), encoded by MCR5729210.1.
- ATP + Cbl → Calomide + Triphosphate in the cytosol. ATP:cob(I)alamin Co-beta-adenosyltransferase (EC 2.5.1.17), encoded by MCR5729216.1.
- Dimethylbenzimidazole + Nicotinate ribonucleotide ⇌ H+ + Niacin + alpha-Ribazole 5'-phosphate in the cytosol. Nicotinate-nucleotide:dimethylbenzimidazole phospho-D-ribosyltransferase (EC 2.4.2.21), encoded by MCR5729465.1 or MCR5729209.1.
- alpha-Ribazole 5'-phosphate + H2O → alpha-Ribazole + Phosphate in the cytosol. alpha-ribazole 5-phosphate phosphatase (EC 3.1.3.73), encoded by MCR5729213.1 or MCR5729296.1.
- 1-Aminopropan-2-ol + ATP + Adenosylcobyric acid → ADP + Phosphate + H+ + Adenosyl cobinamide in the cytosol. adenosylcobyric acid:(R)-1-aminopropan-2-ol ligase (ADP-forming) (EC 6.3.1.10), encoded by MCR5729214.1.
- 2 5-Aminolevulinate → 2 H2O + H+ + Porphobilinogen in the cytosol. 5-aminolevulinate hydro-lyase (adding 5-aminolevulinate and cyclizing; porphobilinogen-forming) (EC 4.2.1.24), no gene assigned.
- 4 Porphobilinogen + H2O → Hydroxymethylbilane + 4 NH3 in the cytosol. porphobilinogen:(4-[2-carboxyethyl]-3-[carboxymethyl]pyrrol-2-yl)methyltransferase (hydrolysing) (EC 2.5.1.61, 4.3.1.8), no gene assigned.
- Hydroxymethylbilane → UroporphyrinogenIII + H2O in the cytosol. Hydroxymethylbilane hydro-lyase(cyclizing) (EC 4.2.1.75), no gene assigned.
- 2 S-Adenosyl-L-methionine + UroporphyrinogenIII → 2 S-Adenosyl-homocysteine + H+ + Precorrin 2 in the cytosol. S-Adenosyl-L-methionine:uroporphyrin-III C-methyltransferase (EC 2.1.1.107), no gene assigned.
- Precorrin 2 + NAD → NADH + 2 H+ + Sirohydrochlorin in the cytosol. S-Adenosyl-L-methionine:uroporphyrin-III C-methyltransferase (EC 1.3.1.76), no gene assigned.
- Co2+ + Sirohydrochlorin ⇌ Cobalt-precorrin 2 + 2 H+ in the cytosol. sirohydrochlorin cobalt-lyase (EC 4.99.1.3), encoded by MCR5730647.1 or MCR5730648.1.
- Sirohydrochlorin + Fe2+ → 2 H+ + Siroheme in the cytosol. S-Adenosyl-L-methionine:uroporphyrin-III C-methyltransferase (EC 4.99.1.4), no gene assigned.
- NAD + 7(1)-Hydroxychlorophyll a → NADH + H+ + Chlorophyll b in the cytosol. 7(1)-hydroxychlorophyll-a:NAD+ oxidoreductase (EC 1.1.1.294), no gene assigned.

Genes: MCR5729902.1, MCR5729214.1, MCR5729216.1, MCR5729561.1, MCR5729215.1, MCR5729210.1, MCR5729903.1, MCR5730647.1, MCR5730648.1, MCR5729901.1, MCR5729213.1, MCR5729296.1, MCR5729211.1, MCR5729465.1, MCR5729209.1